One subsystem of agita_genomic (mishakula-group/Dechloromonas_agitata_GSM), a genome-scale metabolic model of an organism or community that the file does not name: 3 reactions and 1 gene.

- Putrescine-c0 + S-Adenosylmethioninamine-c0 <-> H+-c0 + 5-Methylthioadenosine-c0 + Spermidine-c0 in the cytosol. S-adenosylmethioninamine:putrescine 3-aminopropyltransferase (EC 2.5.1.16), encoded by NZ_KI912532_1_1346799_1348259.
- S-Adenosylmethioninamine-c0 + Spermidine-c0 <-> H+-c0 + 5-Methylthioadenosine-c0 + Spermine-c0 in the cytosol. S-adenosylmethioninamine:spermidine 3-aminopropyltransferase (EC 2.5.1.16), no gene assigned.
- Cadaverine-c0 + S-Adenosylmethioninamine-c0 <-> H+-c0 + 5-Methylthioadenosine-c0 + Aminopropylcadaverine-c0 in the cytosol. S-adenosylmethioninamine:cadaverine 3-aminopropyltransferase (EC 2.5.1.16), encoded by NZ_KI912532_1_1346799_1348259.

Subsystem: spermidine biosynthesis I